Pentose phosphate pathway in an organism or community that the file does not name
Subsystem of Dhyd_core_0626_SEED_model (TANG-Wentao/SRP_MetabolicModel), a genome-scale metabolic model of an organism or community that the file does not name. It holds 7 reactions and 7 genes.
The model file names no subsystems; reactions are grouped by the subsystem or pathway that their identifiers have in BiGG, VMH, KEGG or MetaCyc, so a group may be only a fragment of its pathway.

1. D-Ribose 1,5-phosphomutase (rxn00778_c0), EC 5.4.2.2, 5.4.2.7
   Ribose 1-phosphate → ribose-5-phosphate  (cytosol_0)
   Genes: DESAM_RS14760

2. ATP D ribose 5 phosphate diphosphotransferase (rxn00770_c0), EC 2.7.6.1
   ribose-5-phosphate + ATP → PRPP + H+ + AMP  (cytosol_0)
   Genes: DESAM_RS15955

3. D ribose 5 phosphate aldose ketose isomerase (rxn00777_c0), EC 5.3.1.6
   ribose-5-phosphate → D-Ribulose5-phosphate  (cytosol_0)
   Genes: DESAM_RS05430

4. D-Ribulose-5-phosphate 3-epimerase (rxn01116_c0), EC 5.1.3.1
   D-Ribulose5-phosphate → D-Xylulose5-phosphate  (cytosol_0)
   Genes: DESAM_RS15080

5. Sedoheptulose 7 phosphate D glyceraldehyde 3 phosphate glycolaldehyde transferase (rxn01200_c0), EC 2.2.1.1
   Sedoheptulose7-phosphate + Glyceraldehyde3-phosphate → D-Xylulose5-phosphate + ribose-5-phosphate  (cytosol_0)
   Genes: DESAM_RS15095

6. sedoheptulose 7 phosphate D glyceraldehyde 3 phosphate glyceronetransferase (rxn01333_c0), EC 2.2.1.2
   Glyceraldehyde3-phosphate + Sedoheptulose7-phosphate → D-fructose-6-phosphate + D-Erythrose4-phosphate  (cytosol_0)
   Genes: DESAM_RS07850

7. ATP R glycerate 2 phosphotransferase (rxn08647_c0), EC 2.7.1.165
   Glycerate + ATP → 2-Phospho-D-glycerate + H+ + ADP  (cytosol_0)
   Genes: DESAM_RS04485